Cardiolipin Biosynthesis CL(13:0/i-20:0/22:0/25:0) (SMP0625946)

Organism: Rattus norvegicus
Category: Metabolite Pathway / Metabolic
Propagated by homology from SMP0198653

Summary:
Cardiolipin (CL) is an important component of the inner mitochondrial membrane where it constitutes about 20% of the total lipid composition. It is essential for the optimal function of numerous enzymes that are involved in mitochondrial energy metabolism (Wikipedia). Cardiolipin biosynthesis occurs mainly in the mitochondria, but there also exists an alternative synthesis route for CDP-diacylglycerol that takes place in the endoplasmic reticulum. This second route may supplement this pathway. All membrane-localized enzymes are coloured dark green in the image. First, dihydroxyacetone phosphate (or glycerone phosphate) from glycolysis is used by the cytosolic enzyme glycerol-3-phosphate dehydrogenase [NAD(+)] to synthesize sn-glycerol 3-phosphate. Second, the mitochondrial outer membrane enzyme glycerol-3-phosphate acyltransferase esterifies an acyl-group to the sn-1 position of sn-glycerol 3-phosphate to form 1-acyl-sn-glycerol 3-phosphate (lysophosphatidic acid or LPA). Third, the enzyme 1-acyl-sn-glycerol-3-phosphate acyltransferase converts LPA into phosphatidic acid (PA or 1,2-diacyl-sn-glycerol 3-phosphate) by esterifying an acyl-group to the sn-2 position of the glycerol backbone. PA is then transferred to the inner mitochondrial membrane to continue cardiolipin synthesis. Fourth, magnesium-dependent phosphatidate cytidylyltransferase catalyzes the conversion of PA into CDP-diacylglycerol. Fifth, CDP-diacylglycerol--glycerol-3-phosphate 3-phosphatidyltransferase synthesizes phosphatidylglycerophosphate (PGP). Sixth, phosphatidylglycerophosphatase and protein-tyrosine phosphatase dephosphorylates PGP to form phosphatidylglycerol (PG). Last, cardiolipin synthase catalyzes the synthesis of cardiolipin by transferring a phosphatidyl group from a second CDP-diacylglycerol to PG. It requires a divalent metal cation cofactor.

References:
PMID 15057822, PMID 22673903, PMID 15489334, PMID 15632090